NAD Metabolism in an organism or community that the file does not name
Subsystem of SRR9220156.asm1 (Gibbons-Lab/2021_microbiome_course_data), a genome-scale metabolic model of an organism or community that the file does not name. It holds 6 reactions and 7 genes.
The model file names no subsystems; reactions are grouped by the subsystem or pathway that their identifiers have in BiGG, VMH, KEGG or MetaCyc, so a group may be only a fragment of its pathway.

reaction | equation | compartment | EC | gene rule | PMID
DNADDP: Deamino-NAD+ nucleotidohydrolase | Deamino-NAD+ + H2O → AMP + 2 H+ + Nicotinate D-ribonucleotide | cytosol | 3.6.1.22, 3.6.1.9 | k141_153_17 | -
NT5C: 5'-nucleotidase | H2O + Nicotinate D-ribonucleotide → Nicotinate D-ribonucleoside + Phosphate | cytosol | 3.1.3.-, 3.1.3.5 | k141_200_3 or k141_59_57 or k141_9_46 | -
NADS2: Nicotinate-mononucleotide adenylyltransferase | ATP + Deamino-NAD+ + L-Glutamine + H2O → AMP + L-Glutamate + H+ + NAD+ + Diphosphate | cytosol | 6.3.5.1 | k141_72_48 | -
NMNHYD: Nicotinamide ribonucleotide phosphohydrolase | H2O + NMN → Phosphate + N Ribosylnicotinamide | cytosol | 3.1.3.-, 3.1.3.5 | k141_200_3 or k141_59_57 or k141_9_46 | -
PNP: Purine nucleoside phosphorylase | Phosphate + N Ribosylnicotinamide ⇌ H+ + Nicotinamide + Alpha-D-Ribose 1-phosphate | cytosol | 2.4.2.1 | k141_141_28 or k141_282_4 | -
NP1: Nucleotide phosphatase | H+ + Nicotinate + Alpha-D-Ribose 1-phosphate → Nicotinate D-ribonucleoside + Phosphate | cytosol | 2.4.2.1 | k141_282_4 | -

Genes: k141_153_17, k141_72_48, k141_200_3, k141_59_57, k141_9_46, k141_282_4, k141_141_28